Phenylalanine, tyrosine and tryptophan biosynthesis - Streptomyces sp. 11-1-2
KEGG pathway strq00400
Organism: Streptomyces sp. 11-1-2 (Prokaryotes > Bacteria > Actinomycetota > Streptomyces)
Derived from the reference map by orthology, which does not show that the pathway is active here.
Only part of this genome's gene assignments is listed here.
Class: Metabolism > Amino acid metabolism

Reactions
3-Dehydroquinate <=> 3-Dehydroshikimate. 3-Dehydroquinate <=> 3-Dehydroshikimate + H2O (R03084, EC 4.2.1.10). Catalysed by 3-dehydroquinate dehydratase II: aroQ (CGL27_42455).
Shikimate 3-phosphate <=> 5-O-(1-Carboxyvinyl)-3-phosphoshikimate. Phosphoenolpyruvate + Shikimate 3-phosphate <=> Orthophosphate + 5-O-(1-Carboxyvinyl)-3-phosphoshikimate (R03460, EC 2.5.1.19). Catalysed by 3-phosphoshikimate 1-carboxyvinyltransferase: aroA (CGL27_00210), aroA (CGL27_30825).
5-O-(1-Carboxyvinyl)-3-phosphoshikimate => Chorismate. 5-O-(1-Carboxyvinyl)-3-phosphoshikimate <=> Chorismate + Orthophosphate (R01714, EC 4.2.3.5). Catalysed by chorismate synthase: aroC (CGL27_38560).
Chorismate <=> Prephenate (R01715, EC 5.4.99.5). Catalysed by chorismate mutase: aroH (CGL27_12720).
Phenylpyruvate <=> L-Phenylalanine. L-Phenylalanine + 2-Oxoglutarate <=> Phenylpyruvate + L-Glutamate (R00694, EC 2.6.1.1). Catalysed by aspartate aminotransferase: CGL27_00390, CGL27_03020, CGL27_39095.
3-(4-Hydroxyphenyl)pyruvate <=> L-Tyrosine. L-Tyrosine + 2-Oxoglutarate <=> 3-(4-Hydroxyphenyl)pyruvate + L-Glutamate (R00734, EC 2.6.1.1). Catalysed by aspartate aminotransferase: CGL27_00390, CGL27_03020, CGL27_39095.
